Lipopolysaccharide Biosynthesis / Recycling in Blattabacterium sp. (Nauphoeta cinerea)
Subsystem of KBase model GCF_000471965.1, a genome-scale metabolic model of Blattabacterium sp. (Nauphoeta cinerea). It holds 10 reactions.
The model file names no subsystems; reactions are grouped by the subsystem or pathway that their identifiers have in BiGG, VMH, KEGG or MetaCyc, so a group may be only a fragment of its pathway.

1. LPS heptose kinase I (LPS core synthesis) (rxn08708_c0)
   ATP + heptosyl-heptosyl-kdo2-lipidA -> ADP + 4 H+ + phospho-heptosyl-heptosyl-kdo2-lipidA  (cytosol)

2. heptosyltransferase III (LPS core synthesis) (rxn08712_c0)
   ADP-L-glycero-D-manno-heptose + phospho-heptosyl-heptosyl-kdo2-lipidA -> ADP + heptosyl-phospho-heptosyl-heptosyl-kdo2-lipidA  (cytosol)

3. LPS heptose kinase II (LPS core synthesis) (rxn08709_c0)
   ATP + heptosyl-phospho-heptosyl-heptosyl-kdo2-lipidA -> ADP + H+ + phospho-heptosyl-phospho-heptosyl-heptosyl-kdo2-lipidA  (cytosol)

4. 3-deoxy-D-manno-octulosonic acid transferase III (LPS core biosynthesis) (rxn08954_c0)
   CMP-KDO + phospho-heptosyl-phospho-heptosyl-heptosyl-kdo2-lipidA -> CMP + H+ + kdo-phospho-heptosyl-phospho-heptosyl-heptosyl-kdo2-lipidA  (cytosol)

5. rhamnosyltransferase I (LPS core biosynthesis) (rxn09225_c0)
   4 H+ + dTDP-rhamnose + kdo-phospho-heptosyl-phospho-heptosyl-heptosyl-kdo2-lipidA -> dTDP + inner core oligosaccharide lipid A  (cytosol)

6. glucosyltransferase I (LPS core synthesis) (rxn08618_c0)
   UDP-glucose + inner core oligosaccharide lipid A -> UDP + 4 H+ + glucosyl-inner core oligosaccharide lipid A  (cytosol)

7. galactosyltransferase I (LPS core synthesis) (rxn08583_c0)
   UDP-glucose + glucosyl-inner core oligosaccharide lipid A -> UDP + galactosyl-glucosyl-inner core oligosaccharide lipid A  (cytosol)

8. glucosyltransferase II (LPS core synthesis) (rxn08619_c0)
   UDP-glucose + galactosyl-glucosyl-inner core oligosaccharide lipid A -> UDP + glucosyl-galactosyl-glucosyl-inner core oligosaccharide lipid A  (cytosol)

9. glucosyltransferase III (LPS core synthesis) (rxn08620_c0)
   UDP-glucose + glucosyl-galactosyl-glucosyl-inner core oligosaccharide lipid A -> UDP + glucosyl-glucosyl-galactosyl-glucosyl-inner core oligosaccharide lipid A  (cytosol)

10. heptosyltransferase IV (LPS core synthesis) (rxn08713_c0)
   ADP-L-glycero-D-manno-heptose + glucosyl-glucosyl-galactosyl-glucosyl-inner core oligosaccharide lipid A -> ADP + core oligosaccharide lipid A  (cytosol)